394935.39 (emmamglass/ProbioticsAndWomensHealth): Phenylalanine metabolism
Organism: Chromobacterium haemolyticum
22 reactions and 63 genes.
The model file names no subsystems; reactions are grouped by the subsystem or pathway that their identifiers have in BiGG, VMH, KEGG or MetaCyc, so a group may be only a fragment of its pathway.
The model names genes by KEGG entries, such as chae:CH06BL_07810. These are probably homologs, not this organism's own genes.

reaction | equation | compartment | EC | gene rule | PMID
Acetaldehyde Dehydrogenase (Acetylating) | NAD + CoA + Acetaldehyde <-> NADH + Acetyl-CoA + H+ | cytosol | 1.2.1.10 | chae:CH06BL_07810 or crz:D1345_11520 or acit:HPK19_02425 | -
Succinyl-CoA:acetyl-CoA C-acyltransferase | Succinyl-CoA + Acetyl-CoA <-> 3-Oxoadipyl-CoA + CoA | cytosol | 2.3.1.-, 2.3.1.16, 2.3.1.174 | rbh:B4966_01230 or chae:CH06BL_41440 or crz:D1345_11810 or crz:D1345_10985 | -
3-Hydroxyadipyl-Coa Dehydrogenase | NAD + (3S)-3-Hydroxyadipyl-CoA <-> NADH + H+ + 3-Oxoadipyl-CoA | cytosol | 1.1.1.157, 1.1.1.35 | chae:CH06BL_41540 or chae:CH06BL_19720 | -
3-oxo-5,6-dehydrosuberyl-CoA thiolase | (5Z)-7-carboxy-3-oxohept-5-enoyl-CoA + CoA <-> 5-Carboxy-2-pentenoyl-CoA + Acetyl-CoA | cytosol | 2.3.1.16 | nfa:NFA_41970 or chae:CH06BL_41550 | -
2,3-Dehydroadipyl-Coa Hydratase | (3S)-3-Hydroxyadipyl-CoA <-> H2O + 5-Carboxy-2-pentenoyl-CoA | cytosol | 4.2.1.17 | anx:ACH33_09500 or chae:CH06BL_41430 or chae:CH06BL_20190 or dex:HWD60_13890 or crz:D1345_20090 | -
4-Hydroxy-2-Oxopentanoate Pyruvate-Lyase (Acetaldehyde-Forming) | Pyruvate + Acetaldehyde <-> 4-Hydroxy-2-oxovalerate | cytosol | 4.1.3.39 | chae:CH06BL_23600 | -
2-oxopent-4-enoate hydratase | Oxopent-4-enoate + H2O <-> 4-Hydroxy-2-oxovalerate | cytosol | 4.2.1.80 | chae:CH06BL_23620 | -
Aldehyde Dehydrogenase (Phenylacetaldehyde, Nad) | alpha-Tolualdehyde + H2O + NAD <-> NADH + H+ + PACT | cytosol | 1.2.1.39, 1.2.1.5 | crz:D1345_13705 | -
Phenylacetate-Coa Ligase | PACT + ATP + CoA -> Phenylacetyl-CoA + PPi + AMP + 2 H+ | cytosol | 6.2.1.30 | pba:PSEBR_a2998 or chae:CH06BL_48410 or dba:Dbac_1405 or dov:DSCO28_35770 or esi:Exig_0388 or dalk:DSCA_28400 or chae:CH06BL_41520 or dwd:DSCW_47150 or chae:CH06BL_48400 or sphi:TS85_04235 | -
Phenylacetyl-Coa:Oxygen Oxidoreductase (1,2-Epoxidizing) | NADPH + O2 + H+ + Phenylacetyl-CoA -> 2-(1,2-Epoxy-1,2-dihydrophenyl)acetyl-CoA + H2O + NADP | cytosol | 1.14.13.149 | fbc:FB2170_05685 or crz:D1345_20115 or bif:N288_11275 or crz:D1345_00210 or crz:D1345_20105 or chae:CH06BL_41490 or chae:CH06BL_00420 or crz:D1345_00205 or chae:CH06BL_00430 or crz:D1345_00200 or crz:D1345_20100 or chae:CH06BL_41510 | -
R09840 | H2O + Phenylacetyl-CoA -> 2-phenylacetate + CoA + H+ | cytosol | 3.1.2.- | bsol:FSW04_06365 or deu:DBW_2245 or halp:DOS48_13915 or chae:CH06BL_41530 | -
phenylacetyl-CoA:quinone oxidoreductase | 2 Chinone + H2O + Phenylacetyl-CoA <-> Phenylglyoxylyl-CoA + 2 Quinol | cytosol | 1.17.5.1 | tmz:Tmz1t_0200 | -
phenylglyoxylyl-CoA hydrolase | H2O + Phenylglyoxylyl-CoA -> Benzoylformate + CoA + H+ | cytosol | 3.1.2.25 | tmz:Tmz1t_0200 | -
2-phenylacetamide amidohydrolase | 2-Phenylacetamide + H2O + H+ <-> NH3 + PACT | cytosol | 3.5.1.4 | vei:Veis_0353 or chae:CH06BL_25000 or lagg:B0E33_10030 | -
Phenylalanine Transaminase | L-Glutamate + Phenylpyruvate <-> 2-Oxoglutarate + L-Phenylalanine | cytosol | 2.6.1.1, 2.6.1.5, 2.6.1.57 | chae:CH06BL_45220 or pmut:DPM13_18890 or chae:CH06BL_45630 or chae:CH06BL_43590 or chae:CH06BL_24750 | -
L-Phenylalanine,Tetrahydrobiopterin:Oxygen Oxidoreductase (4-Hydroxylating) | Tetrahydrobiopterin + O2 + L-Phenylalanine -> Dihydrobiopterin + H2O + L-Tyrosine | cytosol | 1.14.16.1 | chae:CH06BL_32420 | -
L-Phenylalanine:Oxygen Oxidoreductase (Decarboxylating) | O2 + L-Phenylalanine -> H2O + CO2 + 2-Phenylacetamide | cytosol | 1.11.1.21, 1.11.1.7, 1.13.12.9 | chae:CH06BL_47700 | -
Caffeoyl-CoA O-methyltransferase | Caffeoyl-CoA + S-Adenosyl-L-methionine <-> Feruloyl-CoA + S-Adenosyl-homocysteine + H+ | cytosol | 2.1.1.104 | npu:Npun_R3683 or rrs:RoseRS_2965 | -
2-(1,2-Epoxy-1,2-Dihydrophenyl)Acetyl-Coa Isomerase | 2-Oxepin-2(3H)-ylideneacetyl-CoA -> 2-(1,2-Epoxy-1,2-dihydrophenyl)acetyl-CoA | cytosol | 5.3.3.18 | nfa:NFA_41970 or chae:CH06BL_41550 | -
Phenylpyruvate Dioxygenase | O2 + Phenylpyruvate -> 2-Hydroxyphenylacetate + CO2 | cytosol | 1.13.11.27 | crz:D1345_17865 | -
Phenylpropanoate:NAD+ delta2-oxidoreductase | (E)-Cinnamate + NADH + H+ <-> Phenylpropanoate + NAD | cytosol | 1.3.1.31 | cga:Celgi_2720 or mas:Mahau_0110 | -
N-Benzoylglycine amidohydrolase | Hippurate + H2O <-> Glycine + Benzoate | cytosol | 3.5.1.32 | chae:CH06BL_30030 or chae:CH06BL_44320 | -